# Galactose metabolism - Acinetobacter sp. LF10
KEGG pathway aclf00052
Organism: Acinetobacter sp. LF10 (Prokaryotes > Bacteria > other Gammaproteobacteria > Acinetobacter)
Derived from the reference map by orthology, which does not show that the pathway is active here.
Only part of this genome's gene assignments is listed here.
Class: Metabolism > Carbohydrate metabolism

## Reactions
  UDP-alpha-D-galactose <=> UDP-glucose. UDP-glucose <=> UDP-alpha-D-galactose (R00291, EC 5.1.3.2). Catalysed by UDP-glucose 4-epimerase: galE (ACN19N_08550), galE (ACN19N_15200).
  D-Glucose 1-phosphate <=> UDP-glucose. UTP + D-Glucose 1-phosphate <=> Diphosphate + UDP-glucose (R00289, EC 2.7.7.9). Catalysed by UTP--glucose-1-phosphate uridylyltransferase: galU (ACN19N_15215).
